One subsystem of 2702.516 (emmamglass/bacterialvaginosis_interactions), a genome-scale metabolic model of Gardnerella vaginalis: 5 reactions and 5 genes.
The model file names no subsystems; reactions are grouped by the subsystem or pathway that their identifiers have in BiGG, VMH, KEGG or MetaCyc, so a group may be only a fragment of its pathway.
Gene identifiers with a prefix, such as ful:C4N20_04100, appear to be sequence matches in KEGG and can belong to other species.

1. Mannose-1-Phosphate Guanylyltransferase, EC 2.7.7.13
   D-Mannose1-phosphate + GTP => GDP-mannose + PPi  (cytosol)
   Genes: ful:C4N20_04100

2. D-Mannose 6-phosphate 1,6-phosphomutase, EC 5.4.2.8
   D-Mannose1-phosphate <=> D-mannose-6-phosphate  (cytosol)
   Genes: fsl:EJO69_03760

3. Protein-N(pai)-phosphohistidine:sugar N(pai)-phosphotransferase, EC 2.7.1.69
   D-Mannitol + Protein N-pros-phosphohistidine <=> 1-O-phosphonato-D-mannitol + Protein histidine  (cytosol)
   Genes: dat:HRM2_08670

4. ATP:D-fructose 6-phosphotransferase, EC 2.7.1.1, 2.7.1.4
   ATP + D-Fructose <=> ADP + H+ + 6-O-phosphonato-beta-D-fructofuranose  (cytosol)
   Genes: gva:HMPREF0424_0462

5. D-Fructose 1-phosphate D-glyceraldehyde-3-phosphate-lyase, EC 4.1.2.13
   D-fructose-1-phosphate <=> D-Glyceraldehyde + Glycerone-phosphate  (cytosol)
   Genes: gva:HMPREF0424_0114

Subsystem: Fructose and mannose metabolism